genome-scale metabolic model for Pseudomonas aeruginosa PAO1 (medeirosfilho1/Integration-paeruginosa): genome-scale metabolic model of Pseudomonas aeruginosa PAO1
File Metabolic_model_2018_MOPS_glycerol_lb1000_GPR.mat in the GitHub repository medeirosfilho1/Integration-paeruginosa.

The model has 4364 reactions, 3022 metabolites and 1454 genes. Metabolites by compartment: cytosol 1519, extracellular 805, periplasm 698.

Subsystems (reactions, genes):
- Lipopolysaccharide biosynthesis: 1187, 49
- Glycerophospholipid metabolism: 550, 42
- Transport across OM: 442, 32
- Boundary reaction: 352, 1
- ABC transporter: 197, 230
- Secondary transporter: 195, 125
- Fatty acid biosynthesis: 132, 29
- Facilitated diffusion across CM: 99, 16
- Fatty acid degradation: 87, 54
- Reactions with no subsystem: 75, 68
- Peptidoglycan biosynthesis: 60, 41
- Porphyrin and chlorophyll metabolism: 56, 41
- Arginine and proline metabolism: 40, 40
- Cysteine and methionine metabolism: 35, 27
- Glycine, serine and threonine metabolism: 33, 41
- Valine, leucine and isoleucine degradation: 33, 45
- Alanine, aspartate and glutamate metabolism: 31, 52
- Purine metabolism: 30, 21
- Secreted phospholipase: 28, 5
- Pyruvate metabolism: 25, 57
- Transport via vectoral CoA coupling: 25, 7
- Pyrimidine metabolism: 24, 17
- Citrate cycle: 24, 29
- Ubiquinone and other terpenoid-quinone biosynthesis: 23, 19
- tRNA charging: 23, 25
- Glycolysis: 22, 32
- Pentose phosphate pathway: 21, 19
- Histidine metabolism: 21, 24
- Purine de novo biosynthesis: 21, 21
- Purine salvage: 20, 8
- Glyoxylate and dicarboxylate metabolism: 18, 45
- Terpenoid backbone biosynthesis: 17, 8
- Pyrimidine de novo biosynthesis: 16, 18
- Phenylalanine metabolism: 16, 29
- Nicotinate and nicotinamide metabolism: 15, 12
- Folate biosynthesis: 15, 15
- Tyrosine metabolism: 15, 17
- Oxidative phosphorylation: 15, 44
- Pantothenate and CoA biosynthesis: 14, 14
- Nitrogen metabolism: 14, 13
- Riboflavin metabolism: 13, 11
- Vitamin B6 metabolism: 13, 10
- Phenylalanine, tyrosine and tryptophan biosynthesis: 13, 17
- Secreted nucleotide phosphohydrolase: 12, 2
- Sulfur metabolism: 11, 12
- Glutathione metabolism: 10, 13
- Thiamine metabolism: 9, 6
- Fructose and mannose metabolism: 9, 10
- Benzoate degradation: 9, 15
- Lysine biosynthesis: 8, 12
- Tryptophan biosynthesis: 8, 9
- Pyrimidine salvage: 7, 7
- Taurine and hypotaurine metabolism: 7, 8
- Propanoate metabolism: 7, 8
- Glycerol metabolism: 7, 19
- One carbon pool by folate: 7, 4
- Biotin metabolism: 7, 7
- Lysine degradation: 7, 7
- CMP-KDO biosynthesis: 7, 4
- Tryptophan degradation: 6, 16
- Butanoate metabolism: 6, 6
- Amino sugar and nucleotide sugar metabolism: 5, 5
- SPONTANEOUS: 5, 1
- Phosphonate and phosphinate metabolism: 4, 5
- ppGpp biosynthesis: 4, 3
- Allantoin degradation: 4, 3
- Galactose metabolism: 4, 4
- Betaine biosynthesis: 4, 5
- Aminobenzoate degradation: 4, 8
- dTDP-L-rhamnose biosynthesis: 4, 5
- Ureide biosynthesis: 4, 3
- PTS transporter: 4, 6
- Urea degradation: 3, 7
- Valine, leucine and isoleucine biosynthesis: 3, 8
- Pentose and glucuronate interconversions: 3, 16
- Glycogen degradation: 3, 2
- UDP-N-acetyl-D-glucosamine biosynthesis: 3, 2
- GDP-mannose biosynthesis: 3, 2
- Glycogen biosynthesis: 3, 3
- Streptomycin biosynthesis: 3, 1
- Alginate biosynthesis: 3, 8
- Carnitine degradation: 3, 2
- Spermidine biosynthesis: 2, 4
- Chlorocyclohexane and chlorobenzene degradation: 2, 2
- Pseudouridine degradation: 2, 2
- Putrescine degradation: 2, 3
- Trehalose biosynthesis: 2, 1
- Salicylate biosynthesis: 2, 2
- Styrene degradation: 2, 7
- Tryptophan metabolism: 2, 6
- Selenocysteine biosynthesis: 2, 2
- Ascorbate and aldarate metabolism: 2, 6
- Toluene degradation: 2, 13
- Isoleucine degradation: 2, 8
- Ap4A biosynthesis: 1, 1
- UDP-D-galactose biosynthesis: 1, 2
- UDP-N-acetyl-alpha-D-mannosaminouronate biosynthesis: 1, 1
- Cyanoamino acid metabolism: 1, 1
- Chloroalkane and chloroalkene degradation: 1, 1
- Putrescine biosynthesis: 1, 1
- Biosynthesis of siderophore group nonribosomal peptides: 1, 2
- Acrylonitrile degradation: 1, 5
- Lipoic acid metabolism: 1, 1
- Thiazole phosphate synthesis: 1, 1
- Spermine and spermidine degradation: 1, 1
- Starch and sucrose metabolism: 1, 1
- cAMP biosynthesis: 1, 1
- UDP-glucose biosynthesis: 1, 1
- beta-Lactam resistance: 1, 2

Biomass reaction Biomass composition formula: 41.6918 H2O [cytosol] + 41.8483 ATP [cytosol] + 0.001967 NAD [cytosol] + 4.5e-05 NADH [cytosol] + 0.000366 NADPH [cytosol] + 0.000118 NADP [cytosol] + 5e-06 CoA [cytosol] + 4.5e-05 FAD [cytosol] + 0.000915 AMP [cytosol] + 4.5e-05 Acetyl-CoA [cytosol] + 0.002745 UDP-glucose [cytosol] + 1e-06 Heme [cytosol] + 1e-06 Mn2+ [cytosol] + 0.18576 GTP [cytosol] + 0.1153 CTP [cytosol] + 0.12445 UTP [cytosol] + 1e-06 Ca2+ [cytosol] + 2e-06 Succinyl-CoA [cytosol] + 1e-06 Cl- [cytosol] + 0.022602 dATP [cytosol] + 0.032027 Putrescine [cytosol] + 0.14092 Glycogen [cytosol] + 0.023243 dGTP [cytosol] + 0.006405 Spermidine [cytosol] + 0.045754 5-Methyltetrahydrofolate [cytosol] + 0.023243 dCTP [cytosol] + 0.022602 TTP [cytosol] + 3.9e-05 ps_BS [cytosol] + 0.001462 Phosphatidylethanolamine [cytosol] + 0.000353 Phosphatidylglycerol [cytosol] + 0.22877 L-Glutamyl-tRNA-Glu [cytosol] + 9.6e-05 Cardiolipin [cytosol] + 0.29832 L-Lysyl-tRNA [cytosol] + 0.44656 L-Alanyl-tRNA [cytosol] + 0.39165 L-Leucyl-tRNA [cytosol] + 0.25714 L-Arginyl-tRNA [cytosol] + 0.22877 Gln-tRNA(Gln) [cytosol] + 0.53258 Glycyl-tRNA(Gly) [cytosol] + 0.1336 L-Methionyl-tRNA [cytosol] + 0.18759 L-Seryl-tRNA(Ser) [cytosol] + 0.36786 L-Valyl-tRNA(Val) [cytosol] + 0.19217 L-Prolyl-tRNA(Pro) [cytosol] + 0.11988 L-Tyrosyl-tRNA(Tyr) [cytosol] + 0.082357 L-Histidyl-tRNA(His) [cytosol] + 0.22053 L-Threonyl-tRNA(Thr) [cytosol] + 0.079612 L-Cysteinyl-tRNA(Cys) [cytosol] + 0.25256 L-Isoleucyl-tRNA(Ile) [cytosol] + 0.20955 Asn-tRNA(Asn) [cytosol] + 0.16105 L-Phenylalanyl-tRNA(Phe) [cytosol] + 0.049414 L-Tryptophanyl-tRNA(Trp) [cytosol] + 0.002525 two linked disacharide tripeptide murein units (uncrosslinked, middle of chain) [periplasm] + 0.001136 two disacharide linked murein units, tripeptide crosslinked tetrapeptide (A2pm->D-ala) (middle of chain) [periplasm] + 0.010103 two linked disacharide tetrapeptide murein units (uncrosslinked, middle of chain) [periplasm] + 0.010229 two disacharide linked murein units, tetrapeptide corsslinked tetrapeptide (A2pm->D-ala) (middle of chain) [periplasm] + 0.001264 three disacharide linked murein units (tetrapeptide crosslinked tetrapeptide (A2pm->D-ala) & tetrapeptide corsslinked tetrapeptide (A2pm->D-ala)) (middle of chain) [periplasm] + 0.007686 Pseudomonas aeruginosa LPS common antigen [extracellular] + 0.007 Pseudomonas aeruginosa O5 lipopolysaccharide [extracellular] + 0.20955 L-Aspartyl-tRNA(Asp) [cytosol] => 41.6918 ADP [cytosol] + 41.6936 Phosphate [cytosol] + 0.66819 PPi [cytosol] + 41.6914 H+ [cytosol] + 0.22877 tRNA-Glu [cytosol] + 0.11988 tRNA(Tyr) [cytosol] + 0.44656 tRNA(Ala) [cytosol] + 0.25714 tRNA(Arg) [cytosol] + 0.20955 tRNA(Asn) [cytosol] + 0.20955 tRNA(Asp) [cytosol] + 0.079612 tRNA(Cys) [cytosol] + 0.22877 tRNA(Gln) [cytosol] + 0.53258 tRNA(Gly) [cytosol] + 0.082357 tRNA(His) [cytosol] + 0.25256 tRNA(Ile) [cytosol] + 0.39165 tRNA(Leu) [cytosol] + 0.29832 tRNA(Lys) [cytosol] + 0.1336 tRNA(Met) [cytosol] + 0.16105 tRNA(Phe) [cytosol] + 0.19217 tRNA(Pro) [cytosol] + 0.18759 tRNA(Ser) [cytosol] + 0.22053 tRNA(Thr) [cytosol] + 0.049414 tRNA(Trp) [cytosol] + 0.36786 tRNA(Val) [cytosol]